One subsystem of AGORA2 Serratia marcescens LCT SM213, a genome-scale metabolic model of Serratia marcescens LCT SM213, version 2.01: 12 reactions and 15 genes.

reaction | equation | compartment | EC | gene rule | PMID
Acetyl Coenzyme A C-Acetyltransferase | 2 Acetyl-CoA ⇌ Acetoacetyl-CoA + CoA | cytosol | 2.3.1.9 | (UUS_RS0115490 or UUS_RS0116920 or UUS_RS0101100 or UUS_RS0118360) or (UUS_RS0102935 or UUS_RS0109430 or UUS_RS0103090 or UUS_RS0115490 or UUS_RS0116920 or UUS_RS0101100 or UUS_RS0118360) | -
anthranilate synthase | chorismate + L-glutamine → anthranilate + L-glutamate + H+ + Pyruvate | cytosol | 4.1.3.27 | UUS_RS0105135 and UUS_RS0105140 | -
anthranilate phosphoribosyltransferase | anthranilate + 5-Phospho-alpha-D-ribose 1-diphosphate → Diphosphate + N-(5-Phospho-D-ribosyl)anthranilate | cytosol | 2.4.2.18 | UUS_RS0105130 | -
phosphoribosylanthranilate isomerase | N-(5-Phospho-D-ribosyl)anthranilate ⇌ 1-(2-Carboxyphenylamino)-1-deoxy-D-ribulose 5-phosphate | cytosol | 5.3.1.24 | UUS_RS0105125 | -
indole-3-glycerol-phosphate synthase | 1-(2-Carboxyphenylamino)-1-deoxy-D-ribulose 5-phosphate + H+ → C-(3-Indolyl)-glycerol 3-phosphate + CO2 + H2O | cytosol | 4.1.1.48 | UUS_RS0105125 | -
tryptophan synthase (indoleglycerol phosphate) | C-(3-Indolyl)-glycerol 3-phosphate + L-serine → Glyceraldehyde 3-phosphate + H2O + L-tryptophan | cytosol | 4.2.1.20 | UUS_RS0105120 and UUS_RS0105115 | -
(1S,2R)-1-C-(indol-3-yl)glycerol 3-phosphate | C-(3-Indolyl)-glycerol 3-phosphate ⇌ Glyceraldehyde 3-phosphate + Indole | cytosol | 4.2.1.20 | UUS_RS0105115 and UUS_RS0105120 | -
tryptophan synthase (indole) | Indole + L-serine → H2O + L-tryptophan | cytosol | 4.2.1.122, 4.2.1.20 | UUS_RS0105120 and UUS_RS0105115 | -
L-Tryptophan Decarboxy-Lyase | H+ + L-tryptophan → CO2 + Tryptamine | cytosol | 4.1.1.28 | UUS_RS0103235 | -
Tryptophanase (L-tryptophan) irreversible | H2O + L-tryptophan → Indole + Ammonium + Pyruvate | cytosol | - | - | -
L-Tryptophan:Oxygen 2, 3-Oxidoreductase (Decyclizing) | O2 + L-tryptophan → N-formyl-L-kynurenine | cytosol | 1.13.11.11, 1.13.11.52 | UUS_RS0103385 | -
anthranilate synthase 2 | chorismate + Ammonium → anthranilate + H2O + H+ + Pyruvate | cytosol | 4.1.3.27 | UUS_RS0105140 and UUS_RS0105135 | -

Subsystem: Tryptophan metabolism